One subsystem of AGORA2 Helicobacter pylori 52, a genome-scale metabolic model of Helicobacter pylori 52, version 2.01: 7 reactions and 11 genes.
Reactions are grouped by the subsystem they have in other AGORA2 strains.

1. glutamate racemase, EC 5.1.1.3
   D-Glutamate ⇌ L-glutamate  (cytoplasm)
   Genes: HPKB_RS04030 or WP_000690297.1 or WP_000232460.1 or HPKB_RS03950

2. ATP:L-glutamate 1-phosphotransferase
   ATP + L-glutamate + H+ ⇌ ADP + L-Glutamyl 1-phosphate  (cytoplasm)
   Genes: WP_000880005.1 or HPKB_RS00285

3. Glutamine Synthetase, EC 6.3.1.2
   ATP + L-glutamate + Ammonium → ADP + L-glutamine + H+ + phosphate  (cytoplasm)
   Genes: HPKB_RS04225

4. Glutamate Decarboxylase, EC 4.1.1.15
   L-glutamate + H+ → 4-Aminobutanoate + CO2  (cytoplasm)
   Genes: WP_001158603.1 or HPKB_RS04880

5. glutamate dehydrogenase (NADP), EC 1.4.1.4
   L-glutamate + H2O + NADP+ ⇌ 2-Oxoglutarate + H+ + NADPH + Ammonium  (cytoplasm)
   Genes: HPKB_RS05100

6. 1-pyrroline-5-carboxylate dehydrogenase, EC 1.5.1.12
   1-Pyrroline-5-carboxylate + 2 H2O + NAD+ → L-glutamate + H+ + NADH  (cytoplasm)
   Genes: HPKB_RS00330

7. 1-pyrroline-5-carboxylate dehydrogenase, EC 1.5.1.12
   L-Glutamate 5-semialdehyde + H2O + NAD+ → L-glutamate + 2 H+ + NADH  (cytoplasm)
   Genes: HPKB_RS00330

Subsystem: Glutamate metabolism